Lactobacillus crispatus strain VMC6 (Tjmoutinho/Lactobacillus): Anthocyanin biosynthesis
Organism: Lactobacillus crispatus
6 reactions and 1 gene.
The model file names no subsystems; reactions are grouped by the subsystem or pathway that their identifiers have in BiGG, VMH, KEGG or MetaCyc, so a group may be only a fragment of its pathway.

1. hydroxycinnamoyl-CoA:anthocyanidin 3,5-diglucoside 5-O-glucoside-6'''-O-hydroxycinnamoyltransferase (rxn07670_c), EC 2.3.1.153
   4-Coumaroyl-CoA + Pelargonin <-> CoA + Pelargonidin 3-O-beta-D-glucoside 5-O-(6-coumaroyl-beta-D-glucoside)  (cytosol)
   Genes: 47770_._30_._peg_._2553

2. hydroxycinnamoyl-CoA:anthocyanidin 3,5-diglucoside 5-O-glucoside-6'''-O-hydroxycinnamoyltransferase (rxn07721_c), EC 2.3.1.153
   Caffeoyl-CoA + Cyanin <-> CoA + Cyanidin 3-glucoside 5-caffeoylglucoside  (cytosol)
   Genes: 47770_._30_._peg_._2553

3. hydroxycinnamoyl-CoA:anthocyanidin 3,5-diglucoside 5-O-glucoside-6'''-O-hydroxycinnamoyltransferase (rxn07734_c), EC 2.3.1.153
   Caffeoyl-CoA + Delphin <-> CoA + Delphinidin 3-glucoside 5-caffoyl-glucoside  (cytosol)
   Genes: 47770_._30_._peg_._2553

4. hydroxycinnamoyl-CoA:anthocyanidin 3,5-diglucoside 5-O-glucoside-6'''-O-hydroxycinnamoyltransferase (rxn07673_c), EC 2.3.1.153
   4-Coumaroyl-CoA + Delphin <-> CoA + Delphinidin 3-O-beta-D-glucoside 5-O-(6-coumaroyl-beta-D-glucoside)  (cytosol)
   Genes: 47770_._30_._peg_._2553

5. hydroxycinnamoyl-CoA:anthocyanidin 3,5-diglucoside 5-O-glucoside-6'''-O-hydroxycinnamoyltransferase (rxn07720_c), EC 2.3.1.153
   Caffeoyl-CoA + Pelargonin <-> CoA + Pelargonidin 3-glucoside 5-caffeoylglucoside  (cytosol)
   Genes: 47770_._30_._peg_._2553

6. hydroxycinnamoyl-CoA:anthocyanidin 3,5-diglucoside 5-O-glucoside-6'''-O-hydroxycinnamoyltransferase (rxn07672_c), EC 2.3.1.153
   4-Coumaroyl-CoA + Cyanin <-> CoA + Cyanidin 3-O-beta-D-glucoside 5-O-(6-coumaroyl-beta-D-glucoside)  (cytosol)
   Genes: 47770_._30_._peg_._2553